# Nucleotide metabolism - Anaplasma phagocytophilum HZ2
KEGG pathway apy01232
Organism: Anaplasma phagocytophilum HZ2 (Prokaryotes > Bacteria > Alphaproteobacteria > Anaplasma)
Genes are placed on KEGG's reference pathway by orthology. The organism may not use every step.
Class: Pathway map

Deoxyribonucleotide biosynthesis, ADP/GDP/CDP/UDP => dATP/dGTP/dCTP/dUTP (module M00053, complete in this genome)
1. ADP => dADP. dADP + Thioredoxin disulfide + H2O <=> Thioredoxin + ADP (R02017, EC 1.17.4.1). Catalysed by ribonucleoside-diphosphate reductase alpha chain: YYU_01575; ribonucleoside-diphosphate reductase beta chain: YYU_02695.
2. dADP <=> dATP. ATP + dADP <=> ADP + dATP (R01137, EC 2.7.4.6). Catalysed by nucleoside-diphosphate kinase: ndk (YYU_05620).
3. New starting compound: GDP => dGDP. dGDP + Thioredoxin disulfide + H2O <=> GDP + Thioredoxin (R02019, EC 1.17.4.1). Catalysed by ribonucleoside-diphosphate reductase alpha chain: YYU_01575; ribonucleoside-diphosphate reductase beta chain: YYU_02695.
4. dGDP <=> dGTP. ATP + dGDP <=> ADP + dGTP (R01857, EC 2.7.4.6). Catalysed by nucleoside-diphosphate kinase: ndk.
5. New starting compound: CDP => dCDP. dCDP + Thioredoxin disulfide + H2O <=> Thioredoxin + CDP (R02024, EC 1.17.4.1). Catalysed by ribonucleoside-diphosphate reductase alpha chain: YYU_01575; ribonucleoside-diphosphate reductase beta chain: YYU_02695.
6. dCDP <=> dCTP. ATP + dCDP <=> ADP + dCTP (R02326, EC 2.7.4.6). Catalysed by nucleoside-diphosphate kinase: ndk.
7. New starting compound: UDP <=> dUDP. dUDP + Thioredoxin disulfide + H2O <=> Thioredoxin + UDP (R02018, EC 1.17.4.1). Catalysed by ribonucleoside-diphosphate reductase alpha chain: YYU_01575; ribonucleoside-diphosphate reductase beta chain: YYU_02695.
8. dUDP <=> dUTP. ATP + dUDP <=> ADP + dUTP (R02331, EC 2.7.4.6). Catalysed by nucleoside-diphosphate kinase: ndk.

Pyrimidine deoxyribonucleotide biosynthesis, UDP => dTTP (module M00938, complete in this genome)
1. UDP <=> dUDP. Reaction R02018 (YYU_01575, YYU_02695), as in step 7 of module M00053.
2. dUDP <=> dUTP. Reaction R02331 (ndk), as in step 8 of module M00053.
3. dUTP => dUMP. dUTP + H2O <=> dUMP + Diphosphate (R02100, EC 3.6.1.23). Catalysed by dUTP diphosphatase: YYU_01825.
4. dUMP => dTMP. 5,10-Methylenetetrahydrofolate + dUMP + NADPH + H+ <=> Tetrahydrofolate + dTMP + NADP+ (R06613, EC 2.1.1.148). Catalysed by thymidylate synthase (FAD): YYU_00800.
5. dTMP => dTDP. ATP + dTMP <=> ADP + dTDP (R02094, EC 2.7.4.9). Catalysed by dTMP kinase: YYU_00460.
6. dTDP <=> dTTP. ATP + dTDP <=> ADP + dTTP (R02093, EC 2.7.4.6). Catalysed by nucleoside-diphosphate kinase: ndk.

Guanine ribonucleotide biosynthesis, IMP => GDP,GTP (module M00050, complete in this genome)
1. IMP => Xanthosine 5'-phosphate. IMP + NAD+ + H2O <=> Xanthosine 5'-phosphate + NADH + H+ (R01130, EC 1.1.1.205). Catalysed by IMP dehydrogenase: YYU_00435.
2. Xanthosine 5'-phosphate => GMP. ATP + Xanthosine 5'-phosphate + Ammonia <=> AMP + Diphosphate + GMP (R01230, EC 6.3.5.2). Catalysed by GMP synthase (glutamine-hydrolysing): YYU_05695. Alternatively: ATP + Xanthosine 5'-phosphate + L-Glutamine + H2O <=> AMP + Diphosphate + GMP + L-Glutamate (R01231, EC 6.3.5.2). Catalysed by GMP synthase (glutamine-hydrolysing): YYU_05695.
3. GMP <=> GDP. ATP + GMP <=> ADP + GDP (R00332, EC 2.7.4.8). Catalysed by guanylate kinase: YYU_00730, YYU_00840.
4. GDP <=> GTP. ATP + GDP <=> ADP + GTP (R00330, EC 2.7.4.6). Catalysed by nucleoside-diphosphate kinase: ndk.

Pyrimidine ribonucleotide biosynthesis, UMP => UDP/UTP,CDP/CTP (module M00052, complete in this genome)
1. UMP <=> UDP. ATP + UMP <=> ADP + UDP (R00158, EC 2.7.4.22). Catalysed by uridylate kinase: pyrH (YYU_00565).
2. UDP <=> UTP. ATP + UDP <=> ADP + UTP (R00156, EC 2.7.4.6). Catalysed by nucleoside-diphosphate kinase: ndk.
3. UTP => CTP. ATP + UTP + Ammonia <=> ADP + Orthophosphate + CTP (R00571, EC 6.3.4.2). Catalysed by CTP synthase: pyrG (YYU_00180). Alternatively: ATP + UTP + L-Glutamine + H2O <=> ADP + Orthophosphate + CTP + L-Glutamate (R00573, EC 6.3.4.2). Catalysed by CTP synthase: pyrG.
4. CTP <=> CDP. ATP + CDP <=> ADP + CTP (R00570, EC 2.7.4.6). Catalysed by nucleoside-diphosphate kinase: ndk.

Adenine ribonucleotide biosynthesis, IMP => ADP,ATP (module M00049, complete in this genome)
1. IMP => N6-(1,2-Dicarboxyethyl)-AMP. GTP + IMP + L-Aspartate <=> GDP + Orthophosphate + N6-(1,2-Dicarboxyethyl)-AMP (R01135, EC 6.3.4.4). Catalysed by adenylosuccinate synthase: YYU_01595.
2. N6-(1,2-Dicarboxyethyl)-AMP => AMP. N6-(1,2-Dicarboxyethyl)-AMP <=> Fumarate + AMP (R01083, EC 4.3.2.2). Catalysed by adenylosuccinate lyase: YYU_03990.
3. AMP <=> ADP. ATP + AMP <=> 2 ADP (R00127, EC 2.7.4.3). Catalysed by adenylate kinase: YYU_01430.
4. ADP <=> ATP. ATP + NDP <=> ADP + Nucleoside triphosphate (R00331, EC 2.7.4.6). Catalysed by nucleoside-diphosphate kinase: ndk.

Further reactions
IMP => Inosine. IMP + H2O <=> Inosine + Orthophosphate (R01126, EC 3.1.3.5). Catalysed by 5'/3'-nucleotidase: YYU_02530.
AMP => Adenosine. AMP + H2O <=> Adenosine + Orthophosphate (R00183, EC 3.1.3.5). Catalysed by 5'/3'-nucleotidase: YYU_02530.
GMP => Guanosine. GMP + H2O <=> Guanosine + Orthophosphate (R01227, EC 3.1.3.5). Catalysed by 5'/3'-nucleotidase: YYU_02530.
dGMP => Deoxyguanosine. dGMP + H2O <=> Deoxyguanosine + Orthophosphate (R01968, EC 3.1.3.5). Catalysed by 5'/3'-nucleotidase: YYU_02530.
dGMP <=> dGDP. ATP + dGMP <=> ADP + dGDP (R02090, EC 2.7.4.8). Catalysed by guanylate kinase: YYU_00730, YYU_00840.
UMP => Uridine. UMP + H2O <=> Uridine + Orthophosphate (R00963, EC 3.1.3.5). Catalysed by 5'/3'-nucleotidase: YYU_02530.
CMP => Cytidine. CMP + H2O <=> Cytidine + Orthophosphate (R00511, EC 3.1.3.5). Catalysed by 5'/3'-nucleotidase: YYU_02530.
CMP <=> CDP. ATP + CMP <=> ADP + CDP (R00512, EC 2.7.4.25). Catalysed by CMP/dCMP kinase: YYU_01300.
dUMP => dUDP. ATP + dUMP <=> ADP + dUDP (R02098, EC 2.7.4.9). Catalysed by dTMP kinase: YYU_00460.
dUMP => Deoxyuridine. dUMP + H2O <=> Deoxyuridine + Orthophosphate (R02102, EC 3.1.3.5). Catalysed by 5'/3'-nucleotidase: YYU_02530.
dCMP => Deoxycytidine. dCMP + H2O <=> Deoxycytidine + Orthophosphate (R01664, EC 3.1.3.5). Catalysed by 5'/3'-nucleotidase: YYU_02530.
dCMP <=> dCDP. ATP + dCMP <=> ADP + dCDP (R01665, EC 2.7.4.25). Catalysed by CMP/dCMP kinase: YYU_01300.
dCTP => dUTP. dCTP + H2O <=> dUTP + Ammonia (R02325, EC 3.5.4.13). Catalysed by dCTP deaminase: YYU_00645.
dTMP => Thymidine. dTMP + H2O <=> Thymidine + Orthophosphate (R01569, EC 3.1.3.5). Catalysed by 5'/3'-nucleotidase: YYU_02530.
dTTP => dTMP. dTTP + H2O <=> dTMP + Diphosphate (R11323, EC 3.6.1.-). Catalysed by nucleoside triphosphate pyrophosphatase: YYU_01915.
Xanthosine 5'-phosphate => Xanthosine. Xanthosine 5'-phosphate + H2O <=> Xanthosine + Orthophosphate (R02719, EC 3.1.3.5). Catalysed by 5'/3'-nucleotidase: YYU_02530.
UTP => UMP. UTP + H2O <=> UMP + Diphosphate (R00662, EC 3.6.1.-). Catalysed by nucleoside triphosphate pyrophosphatase: YYU_01915.
CTP => CMP. CTP + H2O <=> CMP + Diphosphate (R00515, EC 3.6.1.-). Catalysed by nucleoside triphosphate pyrophosphatase: YYU_01915.
dIDP <=> dITP. ATP + dIDP <=> ADP + dITP (R03530, EC 2.7.4.6). Catalysed by nucleoside-diphosphate kinase: ndk.
2'-Deoxyinosine 5'-phosphate => Deoxyinosine. 2'-Deoxyinosine 5'-phosphate + H2O <=> Deoxyinosine + Orthophosphate (R12958, EC 3.1.3.5). Catalysed by 5'/3'-nucleotidase: YYU_02530.
IDP <=> ITP. ATP + IDP <=> ADP + ITP (R00722, EC 2.7.4.6). Catalysed by nucleoside-diphosphate kinase: ndk.
dAMP <=> dADP. ATP + dAMP <=> ADP + dADP (R01547, EC 2.7.4.3). Catalysed by adenylate kinase: YYU_01430.
dAMP => Deoxyadenosine. dAMP + H2O <=> Deoxyadenosine + Orthophosphate (R02088, EC 3.1.3.5). Catalysed by 5'/3'-nucleotidase: YYU_02530.

Modules complete in this genome
Adenine ribonucleotide biosynthesis, IMP => ADP,ATP (M00049)
Guanine ribonucleotide biosynthesis, IMP => GDP,GTP (M00050)
Pyrimidine ribonucleotide biosynthesis, UMP => UDP/UTP,CDP/CTP (M00052)
Deoxyribonucleotide biosynthesis, ADP/GDP/CDP/UDP => dATP/dGTP/dCTP/dUTP (M00053)
Pyrimidine deoxyribonucleotide biosynthesis, UDP => dTTP (M00938)
